A KEGG organism pathway
Organism: Drosophila virilis (Eukaryotes > Animals > Insects > Diptera)
Derived from the reference map by orthology, which does not show that the pathway is active here.

Reaction sequence 1:
(1) Acetyl-[acyl-carrier protein] + Malonyl-[acyl-carrier protein] => Acetoacetyl-[acp]. Acetyl-[acyl-carrier protein] + Malonyl-[acyl-carrier protein] <=> Acetoacetyl-[acp] + CO2 + Acyl-carrier protein (R04355, EC 2.3.1.179, 2.3.1.85). Catalysed by fatty acid synthase, animal type: FASN1 (6628103), FASN2 (6628141), FASN3 (6630926); 3-oxoacyl-[acyl-carrier-protein] synthase II: 6632543.
(2) Acetoacetyl-[acp] => (3R)-3-Hydroxybutanoyl-[acyl-carrier protein]. (3R)-3-Hydroxybutanoyl-[acyl-carrier protein] + NADP+ <=> Acetoacetyl-[acp] + NADPH + H+ (R04533, EC 2.3.1.85). Catalysed by fatty acid synthase, animal type: FASN1, FASN2, FASN3.
(3) (3R)-3-Hydroxybutanoyl-[acyl-carrier protein] => But-2-enoyl-[acyl-carrier protein]. (3R)-3-Hydroxybutanoyl-[acyl-carrier protein] <=> But-2-enoyl-[acyl-carrier protein] + H2O (R04428, EC 2.3.1.85). Catalysed by fatty acid synthase, animal type: FASN1, FASN2, FASN3.
(4) But-2-enoyl-[acyl-carrier protein] => Butyryl-[acp]. Butyryl-[acp] + NADP+ <=> But-2-enoyl-[acyl-carrier protein] + NADPH + H+ (R04430, EC 2.3.1.85, 1.3.1.-). Catalysed by fatty acid synthase, animal type: FASN1, FASN2, FASN3; mitochondrial enoyl-[acyl-carrier protein] reductase / trans-2-enoyl-CoA reductase: 6625145.
(5) Butyryl-[acp] + Malonyl-[acyl-carrier protein] => 3-Oxohexanoyl-[acp]. Butyryl-[acp] + Malonyl-[acyl-carrier protein] <=> 3-Oxohexanoyl-[acp] + CO2 + Acyl-carrier protein (R04952, EC 2.3.1.179, 2.3.1.85). Catalysed by fatty acid synthase, animal type: FASN1, FASN2, FASN3; 3-oxoacyl-[acyl-carrier-protein] synthase II: 6632543.
(6) 3-Oxohexanoyl-[acp] => (3R)-3-Hydroxyhexanoyl-[acyl-carrier protein]. (3R)-3-Hydroxyhexanoyl-[acyl-carrier protein] + NADP+ <=> 3-Oxohexanoyl-[acp] + NADPH + H+ (R04953, EC 2.3.1.85). Catalysed by fatty acid synthase, animal type: FASN1, FASN2, FASN3.
(7) (3R)-3-Hydroxyhexanoyl-[acyl-carrier protein] => trans-Hex-2-enoyl-[acp]. (3R)-3-Hydroxyhexanoyl-[acyl-carrier protein] <=> trans-Hex-2-enoyl-[acp] + H2O (R04954, EC 2.3.1.85). Catalysed by fatty acid synthase, animal type: FASN1, FASN2, FASN3.
(8) trans-Hex-2-enoyl-[acp] => Hexanoyl-[acp]. Hexanoyl-[acp] + NADP+ <=> trans-Hex-2-enoyl-[acp] + NADPH + H+ (R04956, EC 2.3.1.85, 1.3.1.-). Catalysed by fatty acid synthase, animal type: FASN1, FASN2, FASN3; mitochondrial enoyl-[acyl-carrier protein] reductase / trans-2-enoyl-CoA reductase: 6625145.
(9) Hexanoyl-[acp] + Malonyl-[acyl-carrier protein] => 3-Oxooctanoyl-[acp]. Hexanoyl-[acp] + Malonyl-[acyl-carrier protein] <=> 3-Oxooctanoyl-[acp] + CO2 + Acyl-carrier protein (R04957, EC 2.3.1.179, 2.3.1.85). Catalysed by fatty acid synthase, animal type: FASN1, FASN2, FASN3; 3-oxoacyl-[acyl-carrier-protein] synthase II: 6632543.
(10) 3-Oxooctanoyl-[acp] => (3R)-3-Hydroxyoctanoyl-[acyl-carrier protein]. (3R)-3-Hydroxyoctanoyl-[acyl-carrier protein] + NADP+ <=> 3-Oxooctanoyl-[acp] + NADPH + H+ (R04536, EC 2.3.1.85). Catalysed by fatty acid synthase, animal type: FASN1, FASN2, FASN3.
(11) (3R)-3-Hydroxyoctanoyl-[acyl-carrier protein] => trans-Oct-2-enoyl-[acp]. (3R)-3-Hydroxyoctanoyl-[acyl-carrier protein] <=> trans-Oct-2-enoyl-[acp] + H2O (R04537, EC 2.3.1.85). Catalysed by fatty acid synthase, animal type: FASN1, FASN2, FASN3.
(12) trans-Oct-2-enoyl-[acp] => Octanoyl-[acp]. Octanoyl-[acp] + NADP+ <=> trans-Oct-2-enoyl-[acp] + NADPH + H+ (R04959, EC 2.3.1.85, 1.3.1.-). Catalysed by fatty acid synthase, animal type: FASN1, FASN2, FASN3; mitochondrial enoyl-[acyl-carrier protein] reductase / trans-2-enoyl-CoA reductase: 6625145.
(13) Octanoyl-[acp] + Malonyl-[acyl-carrier protein] => 3-Oxodecanoyl-[acp]. Octanoyl-[acp] + Malonyl-[acyl-carrier protein] <=> 3-Oxodecanoyl-[acp] + CO2 + Acyl-carrier protein (R04960, EC 2.3.1.179, 2.3.1.85). Catalysed by fatty acid synthase, animal type: FASN1, FASN2, FASN3; 3-oxoacyl-[acyl-carrier-protein] synthase II: 6632543.
(14) 3-Oxodecanoyl-[acp] => (3R)-3-Hydroxydecanoyl-[acyl-carrier protein]. (3R)-3-Hydroxydecanoyl-[acyl-carrier protein] + NADP+ <=> 3-Oxodecanoyl-[acp] + NADPH (R04534, EC 2.3.1.85). Catalysed by fatty acid synthase, animal type: FASN1, FASN2, FASN3.
(15) (3R)-3-Hydroxydecanoyl-[acyl-carrier protein] => trans-Dec-2-enoyl-[acp]. (3R)-3-Hydroxydecanoyl-[acyl-carrier protein] <=> trans-Dec-2-enoyl-[acp] + H2O (R04535, EC 2.3.1.85). Catalysed by fatty acid synthase, animal type: FASN1, FASN2, FASN3.
(16) trans-Dec-2-enoyl-[acp] => Decanoyl-[acp]. Decanoyl-[acp] + NADP+ <=> trans-Dec-2-enoyl-[acp] + NADPH + H+ (R04962, EC 2.3.1.85, 1.3.1.-). Catalysed by fatty acid synthase, animal type: FASN1, FASN2, FASN3; mitochondrial enoyl-[acyl-carrier protein] reductase / trans-2-enoyl-CoA reductase: 6625145.
(17) Decanoyl-[acp] + Malonyl-[acyl-carrier protein] => 3-Oxododecanoyl-[acp]. Decanoyl-[acp] + Malonyl-[acyl-carrier protein] <=> 3-Oxododecanoyl-[acp] + CO2 + Acyl-carrier protein (R04963, EC 2.3.1.179, 2.3.1.85). Catalysed by fatty acid synthase, animal type: FASN1, FASN2, FASN3; 3-oxoacyl-[acyl-carrier-protein] synthase II: 6632543.
(18) 3-Oxododecanoyl-[acp] => (3R)-3-Hydroxydodecanoyl-[acyl-carrier protein]. (3R)-3-Hydroxydodecanoyl-[acyl-carrier protein] + NADP+ <=> 3-Oxododecanoyl-[acp] + NADPH + H+ (R04964, EC 2.3.1.85). Catalysed by fatty acid synthase, animal type: FASN1, FASN2, FASN3.
(19) (3R)-3-Hydroxydodecanoyl-[acyl-carrier protein] => trans-Dodec-2-enoyl-[acp]. (3R)-3-Hydroxydodecanoyl-[acyl-carrier protein] <=> trans-Dodec-2-enoyl-[acp] + H2O (R04965, EC 2.3.1.85). Catalysed by fatty acid synthase, animal type: FASN1, FASN2, FASN3.
(20) trans-Dodec-2-enoyl-[acp] => Dodecanoyl-[acyl-carrier protein]. Dodecanoyl-[acyl-carrier protein] + NADP+ <=> trans-Dodec-2-enoyl-[acp] + NADPH + H+ (R04725, EC 2.3.1.85, 1.3.1.-). Catalysed by fatty acid synthase, animal type: FASN1, FASN2, FASN3; mitochondrial enoyl-[acyl-carrier protein] reductase / trans-2-enoyl-CoA reductase: 6625145.
(21) Dodecanoyl-[acyl-carrier protein] + Malonyl-[acyl-carrier protein] => 3-Oxotetradecanoyl-[acp]. Dodecanoyl-[acyl-carrier protein] + Malonyl-[acyl-carrier protein] <=> 3-Oxotetradecanoyl-[acp] + CO2 + Acyl-carrier protein (R04726, EC 2.3.1.179, 2.3.1.85). Catalysed by fatty acid synthase, animal type: FASN1, FASN2, FASN3; 3-oxoacyl-[acyl-carrier-protein] synthase II: 6632543.
(22) 3-Oxotetradecanoyl-[acp] => (3R)-3-Hydroxytetradecanoyl-[acyl-carrier protein]. (3R)-3-Hydroxytetradecanoyl-[acyl-carrier protein] + NADP+ <=> 3-Oxotetradecanoyl-[acp] + NADPH + H+ (R04566, EC 2.3.1.85). Catalysed by fatty acid synthase, animal type: FASN1, FASN2, FASN3.
(23) (3R)-3-Hydroxytetradecanoyl-[acyl-carrier protein] => trans-Tetradec-2-enoyl-[acp]. (3R)-3-Hydroxytetradecanoyl-[acyl-carrier protein] <=> trans-Tetradec-2-enoyl-[acp] + H2O (R04568, EC 2.3.1.85). Catalysed by fatty acid synthase, animal type: FASN1, FASN2, FASN3.
(24) trans-Tetradec-2-enoyl-[acp] => Tetradecanoyl-[acp]. Tetradecanoyl-[acp] + NADP+ <=> trans-Tetradec-2-enoyl-[acp] + NADPH + H+ (R04967, EC 2.3.1.85, 1.3.1.-). Catalysed by fatty acid synthase, animal type: FASN1, FASN2, FASN3; mitochondrial enoyl-[acyl-carrier protein] reductase / trans-2-enoyl-CoA reductase: 6625145.
(25) Tetradecanoyl-[acp] + Malonyl-[acyl-carrier protein] => 3-Oxohexadecanoyl-[acp]. Tetradecanoyl-[acp] + Malonyl-[acyl-carrier protein] <=> 3-Oxohexadecanoyl-[acp] + CO2 + Acyl-carrier protein (R04968, EC 2.3.1.179, 2.3.1.85). Catalysed by fatty acid synthase, animal type: FASN1, FASN2, FASN3; 3-oxoacyl-[acyl-carrier-protein] synthase II: 6632543.
(26) 3-Oxohexadecanoyl-[acp] => (3R)-3-Hydroxypalmitoyl-[acyl-carrier protein]. (3R)-3-Hydroxypalmitoyl-[acyl-carrier protein] + NADP+ <=> 3-Oxohexadecanoyl-[acp] + NADPH + H+ (R04543, EC 2.3.1.85). Catalysed by fatty acid synthase, animal type: FASN1, FASN2, FASN3.
(27) (3R)-3-Hydroxypalmitoyl-[acyl-carrier protein] => trans-Hexadec-2-enoyl-[acp]. (3R)-3-Hydroxypalmitoyl-[acyl-carrier protein] <=> trans-Hexadec-2-enoyl-[acp] + H2O (R04544, EC 2.3.1.85). Catalysed by fatty acid synthase, animal type: FASN1, FASN2, FASN3.
(28) trans-Hexadec-2-enoyl-[acp] => Hexadecanoyl-[acp]. Hexadecanoyl-[acp] + NADP+ <=> trans-Hexadec-2-enoyl-[acp] + NADPH + H+ (R04970, EC 2.3.1.85, 1.3.1.-). Catalysed by fatty acid synthase, animal type: FASN1, FASN2, FASN3; mitochondrial enoyl-[acyl-carrier protein] reductase / trans-2-enoyl-CoA reductase: 6625145.

Reaction sequence 2 (genes listed for only part of it):
(1) Palmitoyl-CoA => trans-Hexadec-2-enoyl-CoA. Palmitoyl-CoA + FAD <=> trans-Hexadec-2-enoyl-CoA + FADH2 (R01279, EC 1.3.3.6, 1.3.8.7, 1.3.8.9). Catalysed by acyl-CoA oxidase: 6624763, 6624764, 6624765, Acox57D-d (6624773), ACOX1 (6626616), Acox3 (6628011), 6633995; acyl-CoA dehydrogenase: Mcad (6637008); very long chain acyl-CoA dehydrogenase: Acadvl (6623490).
(2) trans-Hexadec-2-enoyl-CoA <=> (S)-3-Hydroxyhexadecanoyl-CoA. (S)-3-Hydroxyhexadecanoyl-CoA <=> trans-Hexadec-2-enoyl-CoA + H2O (R04738, EC 4.2.1.17). Catalysed by enoyl-CoA hydratase: Echs1 (6625142); enoyl-CoA hydratase / long-chain 3-hydroxyacyl-CoA dehydrogenase: Mtpalpha (6634031).
(3) (S)-3-Hydroxyhexadecanoyl-CoA <=> 3-Oxopalmitoyl-CoA. (S)-3-Hydroxyhexadecanoyl-CoA + NAD+ <=> 3-Oxopalmitoyl-CoA + NADH + H+ (R04737, EC 1.1.1.211). Catalysed by enoyl-CoA hydratase / long-chain 3-hydroxyacyl-CoA dehydrogenase: Mtpalpha.
(4) 3-Oxopalmitoyl-CoA <=> Tetradecanoyl-CoA + Acetyl-CoA. Tetradecanoyl-CoA + Acetyl-CoA <=> CoA + 3-Oxopalmitoyl-CoA (R03991, EC 2.3.1.16). Catalysed by acetyl-CoA acyltransferase 2: yip2 (6629152); acetyl-CoA acyltransferase: Mtpbeta (116651109), 6625016.
(5) Tetradecanoyl-CoA => trans-Tetradec-2-enoyl-CoA. Tetradecanoyl-CoA + FAD <=> trans-Tetradec-2-enoyl-CoA + FADH2 (R03990, EC 1.3.3.6, 1.3.8.7, 1.3.8.9). Catalysed by acyl-CoA oxidase: 6624763, 6624764, 6624765, Acox57D-d, ACOX1, Acox3, 6633995; acyl-CoA dehydrogenase: Mcad; very long chain acyl-CoA dehydrogenase: Acadvl.
(6) trans-Tetradec-2-enoyl-CoA <=> (S)-3-Hydroxytetradecanoyl-CoA. (S)-3-Hydroxytetradecanoyl-CoA <=> trans-Tetradec-2-enoyl-CoA + H2O (R04740, EC 4.2.1.17). Catalysed by enoyl-CoA hydratase: Echs1; enoyl-CoA hydratase / long-chain 3-hydroxyacyl-CoA dehydrogenase: Mtpalpha.
(7) (S)-3-Hydroxytetradecanoyl-CoA <=> 3-Oxotetradecanoyl-CoA. (S)-3-Hydroxytetradecanoyl-CoA + NAD+ <=> 3-Oxotetradecanoyl-CoA + NADH (R04739, EC 1.1.1.211). Catalysed by enoyl-CoA hydratase / long-chain 3-hydroxyacyl-CoA dehydrogenase: Mtpalpha.
(8) 3-Oxotetradecanoyl-CoA <=> Lauroyl-CoA + Acetyl-CoA. Lauroyl-CoA + Acetyl-CoA <=> CoA + 3-Oxotetradecanoyl-CoA (R03858, EC 2.3.1.16). Catalysed by acetyl-CoA acyltransferase 2: yip2; acetyl-CoA acyltransferase: Mtpbeta, 6625016.
(9) Lauroyl-CoA => 2-trans-Dodecenoyl-CoA. Lauroyl-CoA + FAD <=> 2-trans-Dodecenoyl-CoA + FADH2 (R03857, EC 1.3.3.6, 1.3.8.7). Catalysed by acyl-CoA oxidase: 6624763, 6624764, 6624765, Acox57D-d, ACOX1, Acox3, 6633995; acyl-CoA dehydrogenase: Mcad.
(10) 2-trans-Dodecenoyl-CoA <=> (S)-3-Hydroxydodecanoyl-CoA. (S)-3-Hydroxydodecanoyl-CoA <=> 2-trans-Dodecenoyl-CoA + H2O (R04170, EC 4.2.1.17). Catalysed by enoyl-CoA hydratase: Echs1; enoyl-CoA hydratase / long-chain 3-hydroxyacyl-CoA dehydrogenase: Mtpalpha.
(11) (S)-3-Hydroxydodecanoyl-CoA <=> 3-Oxododecanoyl-CoA. (S)-3-Hydroxydodecanoyl-CoA + NAD+ <=> 3-Oxododecanoyl-CoA + NADH + H+ (R04741, EC 1.1.1.211). Catalysed by enoyl-CoA hydratase / long-chain 3-hydroxyacyl-CoA dehydrogenase: Mtpalpha.
(12) 3-Oxododecanoyl-CoA <=> Decanoyl-CoA + Acetyl-CoA. Decanoyl-CoA + Acetyl-CoA <=> CoA + 3-Oxododecanoyl-CoA (R04742, EC 2.3.1.16). Catalysed by acetyl-CoA acyltransferase 2: yip2; acetyl-CoA acyltransferase: Mtpbeta, 6625016.
(13) Decanoyl-CoA => trans-Dec-2-enoyl-CoA. Decanoyl-CoA + FAD <=> trans-Dec-2-enoyl-CoA + FADH2 (R04754, EC 1.3.3.6, 1.3.8.7). Catalysed by acyl-CoA oxidase: 6624763, 6624764, 6624765, Acox57D-d, ACOX1, Acox3, 6633995; acyl-CoA dehydrogenase: Mcad.
(14) trans-Dec-2-enoyl-CoA <=> (S)-Hydroxydecanoyl-CoA. (S)-Hydroxydecanoyl-CoA <=> trans-Dec-2-enoyl-CoA + H2O (R04744, EC 4.2.1.17). Catalysed by enoyl-CoA hydratase: Echs1; enoyl-CoA hydratase / long-chain 3-hydroxyacyl-CoA dehydrogenase: Mtpalpha.
(15) (S)-Hydroxydecanoyl-CoA <=> 3-Oxodecanoyl-CoA. (S)-Hydroxydecanoyl-CoA + NAD+ <=> 3-Oxodecanoyl-CoA + NADH + H+ (R04743, EC 1.1.1.211). Catalysed by enoyl-CoA hydratase / long-chain 3-hydroxyacyl-CoA dehydrogenase: Mtpalpha.
(16) 3-Oxodecanoyl-CoA <=> Octanoyl-CoA + Acetyl-CoA. Octanoyl-CoA + Acetyl-CoA <=> CoA + 3-Oxodecanoyl-CoA (R03778, EC 2.3.1.16). Catalysed by acetyl-CoA acyltransferase 2: yip2; acetyl-CoA acyltransferase: Mtpbeta, 6625016.
(17) Octanoyl-CoA => trans-Oct-2-enoyl-CoA. Octanoyl-CoA + FAD <=> trans-Oct-2-enoyl-CoA + FADH2 (R03777, EC 1.3.3.6, 1.3.8.7). Catalysed by acyl-CoA oxidase: 6624763, 6624764, 6624765, Acox57D-d, ACOX1, Acox3, 6633995; acyl-CoA dehydrogenase: Mcad.
(18) trans-Oct-2-enoyl-CoA <=> (S)-3-Hydroxyoctanoyl-CoA. (S)-3-Hydroxyoctanoyl-CoA <=> trans-Oct-2-enoyl-CoA + H2O (R04746, EC 4.2.1.17). Catalysed by enoyl-CoA hydratase: Echs1; enoyl-CoA hydratase / long-chain 3-hydroxyacyl-CoA dehydrogenase: Mtpalpha.
(19) (S)-3-Hydroxyoctanoyl-CoA <=> 3-Oxooctanoyl-CoA. (S)-3-Hydroxyoctanoyl-CoA + NAD+ <=> 3-Oxooctanoyl-CoA + NADH + H+ (R04745, EC 1.1.1.211). Catalysed by enoyl-CoA hydratase / long-chain 3-hydroxyacyl-CoA dehydrogenase: Mtpalpha.
(20) 3-Oxooctanoyl-CoA <=> Hexanoyl-CoA + Acetyl-CoA. Hexanoyl-CoA + Acetyl-CoA <=> CoA + 3-Oxooctanoyl-CoA (R04747, EC 2.3.1.16). Catalysed by acetyl-CoA acyltransferase 2: yip2; acetyl-CoA acyltransferase: Mtpbeta, 6625016.
(21) Hexanoyl-CoA => trans-Hex-2-enoyl-CoA. Hexanoyl-CoA + FAD <=> trans-Hex-2-enoyl-CoA + FADH2 (R04751, EC 1.3.3.6, 1.3.8.1, 1.3.8.5, 1.3.8.7). Catalysed by acyl-CoA oxidase: 6624763, 6624764, 6624765, Acox57D-d, ACOX1, Acox3, 6633995; butyryl-CoA dehydrogenase: 6632349, Arc42 (6632502); acyl-CoA dehydrogenase: Mcad; short-chain 2-methylacyl-CoA dehydrogenase: 6624036.
(22) trans-Hex-2-enoyl-CoA <=> (S)-Hydroxyhexanoyl-CoA. (S)-Hydroxyhexanoyl-CoA <=> trans-Hex-2-enoyl-CoA + H2O (R04749, EC 4.2.1.17). Catalysed by enoyl-CoA hydratase: Echs1; enoyl-CoA hydratase / long-chain 3-hydroxyacyl-CoA dehydrogenase: Mtpalpha.
(23) (S)-Hydroxyhexanoyl-CoA <=> 3-Oxohexanoyl-CoA. (S)-Hydroxyhexanoyl-CoA + NAD+ <=> 3-Oxohexanoyl-CoA + NADH + H+ (R04748, EC 1.1.1.211). Catalysed by enoyl-CoA hydratase / long-chain 3-hydroxyacyl-CoA dehydrogenase: Mtpalpha.
(24) 3-Oxohexanoyl-CoA <=> Butanoyl-CoA + Acetyl-CoA. Acetyl-CoA + Butanoyl-CoA <=> CoA + 3-Oxohexanoyl-CoA (R01177, EC 2.3.1.16, 2.3.1.9). Catalysed by acetyl-CoA C-acetyltransferase: Acat2 (6622759), Acat1 (6633569); acetyl-CoA acyltransferase 2: yip2; acetyl-CoA acyltransferase: Mtpbeta, 6625016.
(25) Butanoyl-CoA <=> Crotonoyl-CoA. Butanoyl-CoA + FAD <=> FADH2 + Crotonoyl-CoA (R01175, EC 1.3.3.6, 1.3.8.1, 1.3.8.7). Catalysed by acyl-CoA oxidase: 6624763, 6624764, 6624765, Acox57D-d, ACOX1, Acox3, 6633995; butyryl-CoA dehydrogenase: 6632349, Arc42; acyl-CoA dehydrogenase: Mcad; short-chain 2-methylacyl-CoA dehydrogenase: 6624036.
(26) Crotonoyl-CoA <=> (S)-3-Hydroxybutanoyl-CoA. (S)-3-Hydroxybutanoyl-CoA <=> Crotonoyl-CoA + H2O (R03026, EC 4.2.1.17). Catalysed by enoyl-CoA hydratase: Echs1; enoyl-CoA hydratase / long-chain 3-hydroxyacyl-CoA dehydrogenase: Mtpalpha.
(27) (S)-3-Hydroxybutanoyl-CoA <=> Acetoacetyl-CoA. Reaction R01975. No gene is listed for this step.
(28) Acetoacetyl-CoA <=> Acetyl-CoA. 2 Acetyl-CoA <=> CoA + Acetoacetyl-CoA (R00238, EC 2.3.1.16, 2.3.1.9). Catalysed by acetyl-CoA C-acetyltransferase: Acat2, Acat1; acetyl-CoA acyltransferase 2: yip2; acetyl-CoA acyltransferase: Mtpbeta, 6625016.

Reaction sequence 3:
(1) Acyl-CoA + Acetyl-CoA => 3-Oxoacyl-CoA. Acyl-CoA + Acetyl-CoA <=> CoA + 3-Oxoacyl-CoA (R00391, EC 2.3.1.16). Catalysed by acetyl-CoA acyltransferase 2: yip2; acetyl-CoA acyltransferase: Mtpbeta, 6625016.
(2) 3-Oxoacyl-CoA => (3S)-3-Hydroxyacyl-CoA. (3S)-3-Hydroxyacyl-CoA + NAD+ <=> 3-Oxoacyl-CoA + NADH + H+ (R01778, EC 1.1.1.211). Catalysed by enoyl-CoA hydratase / long-chain 3-hydroxyacyl-CoA dehydrogenase: Mtpalpha.
(3) (3S)-3-Hydroxyacyl-CoA => trans-2,3-Dehydroacyl-CoA. (3S)-3-Hydroxyacyl-CoA <=> trans-2,3-Dehydroacyl-CoA + H2O (R02685, EC 4.2.1.17). Catalysed by enoyl-CoA hydratase: Echs1; enoyl-CoA hydratase / long-chain 3-hydroxyacyl-CoA dehydrogenase: Mtpalpha.
(4) trans-2,3-Dehydroacyl-CoA => Acyl-CoA. Acyl-CoA + NADP+ <=> trans-2,3-Dehydroacyl-CoA + NADPH + H+ (R07162, EC 1.3.1.38). Catalysed by mitochondrial enoyl-[acyl-carrier protein] reductase / trans-2-enoyl-CoA reductase: 6625145.
(5) From the substrate of step 1: Butanoyl-CoA + Acetyl-CoA <=> 3-Oxohexanoyl-CoA. Reaction R01177 (Acat2, Acat1, yip2, Mtpbeta, 6625016), as in step 24 of reaction sequence 2.
(6) 3-Oxohexanoyl-CoA <=> (S)-Hydroxyhexanoyl-CoA. Reaction R04748 (Mtpalpha), as in step 23 of reaction sequence 2.
(7) (S)-Hydroxyhexanoyl-CoA <=> trans-Hex-2-enoyl-CoA. Reaction R04749 (Echs1, Mtpalpha), as in step 22 of reaction sequence 2.
(8) trans-Hex-2-enoyl-CoA => Hexanoyl-CoA. trans-Hex-2-enoyl-CoA + NADPH + H+ <=> Hexanoyl-CoA + NADP+ (R06985, EC 1.3.1.38). Catalysed by mitochondrial enoyl-[acyl-carrier protein] reductase / trans-2-enoyl-CoA reductase: 6625145.
(9) Hexanoyl-CoA + Acetyl-CoA <=> 3-Oxooctanoyl-CoA. Reaction R04747 (yip2, Mtpbeta, 6625016), as in step 20 of reaction sequence 2.
(10) 3-Oxooctanoyl-CoA <=> (S)-3-Hydroxyoctanoyl-CoA. Reaction R04745 (Mtpalpha), as in step 19 of reaction sequence 2.
(11) (S)-3-Hydroxyoctanoyl-CoA <=> trans-Oct-2-enoyl-CoA. Reaction R04746 (Echs1, Mtpalpha), as in step 18 of reaction sequence 2.
(12) trans-Oct-2-enoyl-CoA => Octanoyl-CoA. Octanoyl-CoA + NADP+ <=> trans-Oct-2-enoyl-CoA + NADPH + H+ (R03776, EC 1.3.1.38). Catalysed by mitochondrial enoyl-[acyl-carrier protein] reductase / trans-2-enoyl-CoA reductase: 6625145.
(13) Octanoyl-CoA + Acetyl-CoA <=> 3-Oxodecanoyl-CoA. Reaction R03778 (yip2, Mtpbeta, 6625016), as in step 16 of reaction sequence 2.
(14) 3-Oxodecanoyl-CoA <=> (S)-Hydroxydecanoyl-CoA. Reaction R04743 (Mtpalpha), as in step 15 of reaction sequence 2.
(15) (S)-Hydroxydecanoyl-CoA <=> trans-Dec-2-enoyl-CoA. Reaction R04744 (Echs1, Mtpalpha), as in step 14 of reaction sequence 2.
(16) trans-Dec-2-enoyl-CoA => Decanoyl-CoA. Decanoyl-CoA + NADP+ <=> trans-Dec-2-enoyl-CoA + NADPH + H+ (R04753, EC 1.3.1.38). Catalysed by mitochondrial enoyl-[acyl-carrier protein] reductase / trans-2-enoyl-CoA reductase: 6625145.
(17) Decanoyl-CoA + Acetyl-CoA <=> 3-Oxododecanoyl-CoA. Reaction R04742 (yip2, Mtpbeta, 6625016), as in step 12 of reaction sequence 2.
(18) 3-Oxododecanoyl-CoA <=> (S)-3-Hydroxydodecanoyl-CoA. Reaction R04741 (Mtpalpha), as in step 11 of reaction sequence 2.
(19) (S)-3-Hydroxydodecanoyl-CoA <=> 2-trans-Dodecenoyl-CoA. Reaction R04170 (Echs1, Mtpalpha), as in step 10 of reaction sequence 2.
(20) 2-trans-Dodecenoyl-CoA => Lauroyl-CoA. Lauroyl-CoA + NADP+ <=> 2-trans-Dodecenoyl-CoA + NADPH + H+ (R03856, EC 1.3.1.38). Catalysed by mitochondrial enoyl-[acyl-carrier protein] reductase / trans-2-enoyl-CoA reductase: 6625145.
(21) Lauroyl-CoA + Acetyl-CoA <=> 3-Oxotetradecanoyl-CoA. Reaction R03858 (yip2, Mtpbeta, 6625016), as in step 8 of reaction sequence 2.
(22) 3-Oxotetradecanoyl-CoA <=> (S)-3-Hydroxytetradecanoyl-CoA. Reaction R04739 (Mtpalpha), as in step 7 of reaction sequence 2.
(23) (S)-3-Hydroxytetradecanoyl-CoA <=> trans-Tetradec-2-enoyl-CoA. Reaction R04740 (Echs1, Mtpalpha), as in step 6 of reaction sequence 2.
(24) trans-Tetradec-2-enoyl-CoA => Tetradecanoyl-CoA. Tetradecanoyl-CoA + NADP+ <=> trans-Tetradec-2-enoyl-CoA + NADPH + H+ (R03989, EC 1.3.1.38). Catalysed by mitochondrial enoyl-[acyl-carrier protein] reductase / trans-2-enoyl-CoA reductase: 6625145.
(25) Tetradecanoyl-CoA + Acetyl-CoA <=> 3-Oxopalmitoyl-CoA. Reaction R03991 (yip2, Mtpbeta, 6625016), as in step 4 of reaction sequence 2.
(26) 3-Oxopalmitoyl-CoA <=> (S)-3-Hydroxyhexadecanoyl-CoA. Reaction R04737 (Mtpalpha), as in step 3 of reaction sequence 2.
(27) (S)-3-Hydroxyhexadecanoyl-CoA <=> trans-Hexadec-2-enoyl-CoA. Reaction R04738 (Echs1, Mtpalpha), as in step 2 of reaction sequence 2.
(28) trans-Hexadec-2-enoyl-CoA => Palmitoyl-CoA. Palmitoyl-CoA + NADP+ <=> trans-Hexadec-2-enoyl-CoA + NADPH + H+ (R01278, EC 1.3.1.38). Catalysed by mitochondrial enoyl-[acyl-carrier protein] reductase / trans-2-enoyl-CoA reductase: 6625145.

Reaction sequence 4:
(1) (6Z,9Z,12Z,15Z,18Z,21Z)-Tetracosahexaenoyl-CoA => (2E,6Z,9Z,12Z,15Z,18Z,21Z)-Tetracosaheptaenoyl-CoA. (6Z,9Z,12Z,15Z,18Z,21Z)-Tetracosahexaenoyl-CoA + Oxygen <=> (2E,6Z,9Z,12Z,15Z,18Z,21Z)-Tetracosaheptaenoyl-CoA + Hydrogen peroxide (R07934, EC 1.3.3.6). Catalysed by acyl-CoA oxidase: 6624763, 6624764, 6624765, Acox57D-d, ACOX1, Acox3, 6633995.
(2) (2E,6Z,9Z,12Z,15Z,18Z,21Z)-Tetracosaheptaenoyl-CoA => (3R,6Z,9Z,12Z,15Z,18Z,21Z)-3-Hydroxytetracosahexaenoyl-CoA. (3R,6Z,9Z,12Z,15Z,18Z,21Z)-3-Hydroxytetracosahexaenoyl-CoA <=> (2E,6Z,9Z,12Z,15Z,18Z,21Z)-Tetracosaheptaenoyl-CoA + H2O (R07935, EC 4.2.1.119). Catalysed by (3R)-3-hydroxyacyl-CoA dehydrogenase / 3a,7a,12a-trihydroxy-5b-cholest-24-enoyl-CoA hydratase / enoyl-CoA hydratase 2: Mfe2 (6636673).
(3) (3R,6Z,9Z,12Z,15Z,18Z,21Z)-3-Hydroxytetracosahexaenoyl-CoA => (6Z,9Z,12Z,15Z,18Z,21Z)-3-Oxotetracosahexaenoyl-CoA. (3R,6Z,9Z,12Z,15Z,18Z,21Z)-3-Hydroxytetracosahexaenoyl-CoA + NAD+ <=> (6Z,9Z,12Z,15Z,18Z,21Z)-3-Oxotetracosahexaenoyl-CoA + NADH + H+ (R07936, EC 1.1.1.-). Catalysed by (3R)-3-hydroxyacyl-CoA dehydrogenase / 3a,7a,12a-trihydroxy-5b-cholest-24-enoyl-CoA hydratase / enoyl-CoA hydratase 2: Mfe2.
(4) (6Z,9Z,12Z,15Z,18Z,21Z)-3-Oxotetracosahexaenoyl-CoA => (4Z,7Z,10Z,13Z,16Z,19Z)-Docosahexaenoyl-CoA. (4Z,7Z,10Z,13Z,16Z,19Z)-Docosahexaenoyl-CoA + Acetyl-CoA <=> CoA + (6Z,9Z,12Z,15Z,18Z,21Z)-3-Oxotetracosahexaenoyl-CoA (R07937, EC 2.3.1.176). Catalysed by sterol carrier protein 2: 6628776, ScpX (6635695).
(5) New starting compound: (6Z,9Z,12Z,15Z,18Z)-Tetracosapentaenoyl-CoA => (2E,6Z,9Z,12Z,15Z,18Z)-Tetracosahexaenoyl-CoA. (6Z,9Z,12Z,15Z,18Z)-Tetracosapentaenoyl-CoA + Oxygen <=> (2E,6Z,9Z,12Z,15Z,18Z)-Tetracosahexaenoyl-CoA + Hydrogen peroxide (R07950, EC 1.3.3.6). Catalysed by acyl-CoA oxidase: 6624763, 6624764, 6624765, Acox57D-d, ACOX1, Acox3, 6633995.
(6) (2E,6Z,9Z,12Z,15Z,18Z)-Tetracosahexaenoyl-CoA => (3R,6Z,9Z,12Z,15Z,18Z)-3-Hydroxytetracosapentaenoyl-CoA. (3R,6Z,9Z,12Z,15Z,18Z)-3-Hydroxytetracosapentaenoyl-CoA <=> (2E,6Z,9Z,12Z,15Z,18Z)-Tetracosahexaenoyl-CoA + H2O (R07951, EC 4.2.1.119). Catalysed by (3R)-3-hydroxyacyl-CoA dehydrogenase / 3a,7a,12a-trihydroxy-5b-cholest-24-enoyl-CoA hydratase / enoyl-CoA hydratase 2: Mfe2.
(7) (3R,6Z,9Z,12Z,15Z,18Z)-3-Hydroxytetracosapentaenoyl-CoA => (6Z,9Z,12Z,15Z,18Z)-3-Oxotetracosapentaenoyl-CoA. (3R,6Z,9Z,12Z,15Z,18Z)-3-Hydroxytetracosapentaenoyl-CoA + NAD+ <=> (6Z,9Z,12Z,15Z,18Z)-3-Oxotetracosapentaenoyl-CoA + NADH + H+ (R07952, EC 1.1.1.-). Catalysed by (3R)-3-hydroxyacyl-CoA dehydrogenase / 3a,7a,12a-trihydroxy-5b-cholest-24-enoyl-CoA hydratase / enoyl-CoA hydratase 2: Mfe2.
(8) (6Z,9Z,12Z,15Z,18Z)-3-Oxotetracosapentaenoyl-CoA => (4Z,7Z,10Z,13Z,16Z)-Docosapentaenoyl-CoA. (4Z,7Z,10Z,13Z,16Z)-Docosapentaenoyl-CoA + Acetyl-CoA <=> CoA + (6Z,9Z,12Z,15Z,18Z)-3-Oxotetracosapentaenoyl-CoA (R07953, EC 2.3.1.176). Catalysed by sterol carrier protein 2: 6628776, ScpX.

Reaction sequence 5:
(1) Acetyl-CoA => Malonyl-CoA. ATP + Acetyl-CoA + HCO3- <=> ADP + Orthophosphate + Malonyl-CoA (R00742, EC 6.4.1.2). Catalysed by acetyl-CoA carboxylase / biotin carboxylase 1: ACC (6626547).
(2) Malonyl-CoA => Malonyl-[acyl-carrier protein]. Malonyl-CoA + Acyl-carrier protein <=> CoA + Malonyl-[acyl-carrier protein] (R01626, EC 2.3.1.39, 2.3.1.85). Catalysed by [acyl-carrier-protein] S-malonyltransferase: beg (6624167); fatty acid synthase, animal type: FASN1, FASN2, FASN3.
(3) From the substrate of step 1: Acetyl-CoA => Acetyl-[acyl-carrier protein]. Acetyl-CoA + Acyl-carrier protein <=> CoA + Acetyl-[acyl-carrier protein] (R01624, EC 2.3.1.85). Catalysed by fatty acid synthase, animal type: FASN1, FASN2, FASN3.
(4) Acetyl-[acyl-carrier protein] + Malonyl-[acyl-carrier protein] => Acetoacetyl-[acp]. Reaction R04355 (FASN1, FASN2, FASN3, 6632543), as in step 1 of reaction sequence 1.

Further reactions:
- Hexadecanoic acid => Palmitoyl-CoA. ATP + Hexadecanoic acid + CoA <=> AMP + Palmitoyl-CoA + Diphosphate (R01280, EC 6.2.1.3). Catalysed by long-chain-fatty-acid---CoA ligase: 6623555, Acsl (6625763), 6631377; long-chain-fatty-acid---CoA ligase: bgm (6634048), hll (6634051).
- Hexadecanoyl-[acp] => Hexadecanoic acid. Hexadecanoyl-[acp] + H2O <=> Acyl-carrier protein + Hexadecanoic acid (R01706, EC 2.3.1.85). Catalysed by fatty acid synthase, animal type: FASN1, FASN2, FASN3.
- Hexadecanoyl-[acp] => 3-Oxostearoyl-[acp]. Hexadecanoyl-[acp] + Malonyl-[acyl-carrier protein] <=> 3-Oxostearoyl-[acp] + Acyl-carrier protein + CO2 (R07762, EC 2.3.1.179, 2.3.1.199). Catalysed by 3-oxoacyl-[acyl-carrier-protein] synthase II: 6632543; elongation of very long chain fatty acids protein 6: Baldspot (6622116).
- Palmitoyl-CoA => Hexadecanoic acid. Palmitoyl-CoA + H2O <=> CoA + Hexadecanoic acid (R01274, EC 3.1.2.22). Catalysed by palmitoyl-protein thioesterase: Ppt2 (6629228), Ppt1 (6632122).
- Palmitoyl-CoA => 3-Oxostearoyl-CoA. Malonyl-CoA + Palmitoyl-CoA <=> 3-Oxostearoyl-CoA + CoA + CO2 (R07758, EC 2.3.1.199). Catalysed by elongation of very long chain fatty acids protein 6: Baldspot.
- 3-Oxostearoyl-CoA => 3-Hydroxyoctadecanoyl-CoA. 3-Oxostearoyl-CoA + NADPH + H+ <=> 3-Hydroxyoctadecanoyl-CoA + NADP+ (R07759, EC 1.1.1.330). Catalysed by 17beta-estradiol 17-dehydrogenase / very-long-chain 3-oxoacyl-CoA reductase: spidey (6634576).
- 3-Hydroxyoctadecanoyl-CoA => (2E)-Octadecenoyl-CoA. 3-Hydroxyoctadecanoyl-CoA <=> (2E)-Octadecenoyl-CoA + H2O (R07760, EC 4.2.1.134). Catalysed by very-long-chain (3R)-3-hydroxyacyl-CoA dehydratase: Hacd1 (6628927), Hacd2 (6634143).
- (2E)-Octadecenoyl-CoA => Stearoyl-CoA. (2E)-Octadecenoyl-CoA + NADPH + H+ <=> Stearoyl-CoA + NADP+ (R07761, EC 1.3.1.93). Catalysed by very-long-chain enoyl-CoA reductase: Sc2 (6636822).
- Links Stearoyl-CoA and Oleoyl-CoA. Stearoyl-CoA + 2 Ferrocytochrome b5 + Oxygen + 2 H+ <=> Oleoyl-CoA + 2 Ferricytochrome b5 + 2 H2O (R02222, EC 1.14.19.1). Catalysed by stearoyl-CoA desaturase (Delta-9 desaturase): Desat1 (6630249), Desat2 (6630251), 6632424, 6632428, 6632429, 6632620.
- L-Palmitoylcarnitine => Palmitoyl-CoA. Palmitoyl-CoA + L-Carnitine <=> CoA + L-Palmitoylcarnitine (R01923, EC 2.3.1.21). Catalysed by carnitine O-palmitoyltransferase 1, liver isoform: whd (6626214); carnitine O-palmitoyltransferase 2: CPT2 (6622348).
- Malonate => Malonyl-CoA. ATP + Malonate + CoA <=> AMP + Diphosphate + Malonyl-CoA (R12300, EC 6.2.1.76, 6.2.1.-). Catalysed by malonyl-CoA/methylmalonyl-CoA synthetase: Acsf3 (6636062).

Other genes on the map:
- 6623655: very long chain fatty acid elongase 4 [K10249; EC 2.3.1.199]
- Elovl7 (6630976): very long chain fatty acid elongase 7 isoform X2 [K10250; EC 2.3.1.199]
- 6630978: very long chain fatty acid elongase 7 [K10250; EC 2.3.1.199]
- 6630979: very long chain fatty acid elongase AAEL008004 isoform X1 [K10250; EC 2.3.1.199]
- 6635572: (3R)-3-hydroxyacyl-CoA dehydrogenase [K13370; EC 1.1.1.62, 1.1.1.239]

This pathway is Fatty acid metabolism - Drosophila virilis.
KEGG pathway dvi01212
Class: Pathway map

Modules complete in this genome:
- beta-Oxidation, acyl-CoA synthesis (M00086)
- Fatty acid elongation in endoplasmic reticulum (M00415)
- Fatty acid biosynthesis, initiation (M00082)
- Fatty acid biosynthesis, elongation (M00083)
- Fatty acid elongation in mitochondria (M00085)
- beta-Oxidation (M00087)
- beta-Oxidation, peroxisome, VLCFA (M00861)
